One subsystem of Path2Models BMID000000141751, a genome-scale metabolic model of Propionibacterium acnes (strain SK137): 6 reactions and 10 genes.
The model assigns no subsystems; reactions are grouped by the KEGG pathway of their KEGG reaction, so a group may be only a fragment of its pathway. Arrows are two-way because the pipeline did not curate directions.

reaction | equation | compartment | EC | gene rule | PMID
6-phospho-D-gluconate:NADP+ 2-oxidoreductase (decarboxylating) | CO(2) + D-ribulose 5-phosphate(2-) + NADPH ⇌ 6-phosphonatooxy-D-gluconate + NADP(+) | intracellular | 1.1.1.-, 1.1.1.44 | HMPREF0675_4667 or MetaCyc_GHRZ_1654_MONOMER | -
D-glucose-6-phosphate:NADP+ 1-oxidoreductase | H(+) + 6-O-phosphono-D-glucono-1,5-lactone + NADPH ⇌ NADP(+) + beta-D-glucose 6-phosphate(2-) | intracellular | 1.1.1.49 | HMPREF0675_4630 or MetaCyc_GHRZ_1617_MONOMER | -
Isocitrate:NADP+ oxidoreductase (decarboxylating) | CO(2) + 2-oxoglutarate + NADPH ⇌ NADP(+) + isocitrate(3-) | intracellular | 1.1.1.42 | HMPREF0675_4792 | -
glutathione:NADP+ oxidoreductase | H(+) + glutathione disulfide(2-) + NADPH ⇌ NADP(+) + 2 glutathione | intracellular | 1.6.4.2, 1.8.1.7 | HMPREF0675_3374 or MetaCyc_GHRZ_372_MONOMER | -
R04951 | H2O + R-S-Cysteinylglycine ⇌ S-alkyl-L-cysteine + glycine | intracellular | 3.4.11.1, 3.4.11.2, 3.4.11.23, 3.4.13.- | HMPREF0675_4665 or HMPREF0675_5043 or HMPREF0675_3763 | -
L-cysteinylglycine dipeptidase | H2O + L-cysteinylglycine ⇌ glycine + L-cysteine zwitterion | intracellular | 3.4.11.1, 3.4.11.2, 3.4.11.23, 3.4.13.-, 3.4.13.18, 3.4.13.3 | HMPREF0675_4665 or HMPREF0675_5043 or HMPREF0675_3763 | -

Genes: HMPREF0675_4667, MetaCyc_GHRZ_1654_MONOMER, HMPREF0675_4630, MetaCyc_GHRZ_1617_MONOMER, HMPREF0675_4665, HMPREF0675_5043, HMPREF0675_3763, HMPREF0675_4792, HMPREF0675_3374, MetaCyc_GHRZ_372_MONOMER

Subsystem: Glutathione metabolism